Purine synthesis in Prevotella pallens ATCC 700821
Subsystem of Prevotella_pallens_ATCC_700821 (opencobra/cobratoolbox), a genome-scale metabolic model of Prevotella pallens ATCC 700821. It holds 11 reactions and 10 genes.

1. adenylsuccinate lyase (ADSL1r), EC 4.3.2.2
   N6-(1,2-Dicarboxyethyl)-AMP <-> AMP + Fumarate  (cytosol)
   Genes: 997353.4.peg.1655

2. adenylosuccinate lyase (ADSL2r), EC 4.3.2.2
   (S)-2-[5-Amino-1-(5-phospho-D-ribosyl)imidazole-4-carboxamido]succinate <-> Fumarate + 5-Amino-1-(5-Phospho-D-ribosyl)imidazole-4-carboxamide  (cytosol)
   Genes: 997353.4.peg.1655

3. phosphoribosylaminoimidazolecarboxamide formyltransferase (AICART), EC 2.1.2.3
   5-Amino-1-(5-Phospho-D-ribosyl)imidazole-4-carboxamide + 10-Formyltetrahydrofolate <-> 5-Formamido-1-(5-phospho-D-ribosyl)imidazole-4-carboxamide + 5,6,7,8-Tetrahydrofolate  (cytosol)
   Genes: 997353.4.peg.733

4. IMP cyclohydrolase (IMPC), EC 2.1.2.3, 3.5.4.10
   H2O + IMP <-> 5-Formamido-1-(5-phospho-D-ribosyl)imidazole-4-carboxamide  (cytosol)
   Genes: 997353.4.peg.733

5. glutamine phosphoribosyldiphosphate amidotransferase (GLUPRT), EC 2.4.2.14
   H2O + L-glutamine + 5-Phospho-alpha-D-ribose 1-diphosphate -> L-glutamate(1-) + Diphosphate + 5-Phospho-beta-D-ribosylamine  (cytosol)
   Genes: 997353.4.peg.1461

6. phosphoribosylglycinamide synthetase (PRAGS)
   ATP + Glycine + 5-Phospho-beta-D-ribosylamine -> H+ + ADP + phosphate + N1-(5-Phospho-D-ribosyl)glycinamide  (cytosol)
   Genes: 997353.4.peg.2412

7. phosphoribosylglycinamide formyltransferase, irreversible (GARFTi)
   10-Formyltetrahydrofolate + N1-(5-Phospho-D-ribosyl)glycinamide -> H+ + 5,6,7,8-Tetrahydrofolate + N2-Formyl-N1-(5-phospho-D-ribosyl)glycinamide  (cytosol)
   Genes: 997353.4.peg.1639

8. phosphoribosylformylglycinamidine synthase (PRFGS), EC 6.3.5.3
   H2O + ATP + L-glutamine + N2-Formyl-N1-(5-phospho-D-ribosyl)glycinamide -> H+ + L-glutamate(1-) + ADP + phosphate + 2-(Formamido)-N1-(5-phospho-D-ribosyl)acetamidine  (cytosol)
   Genes: 997353.4.peg.545

9. phosphoribosylaminoimidazole synthase (PRAIS), EC 6.3.3.1
   ATP + 2-(Formamido)-N1-(5-phospho-D-ribosyl)acetamidine -> 2 H+ + ADP + phosphate + 5-amino-1-(5-phospho-D-ribosyl)imidazole  (cytosol)
   Genes: 997353.4.peg.1049

10. Phosphoribosylaminoimidazole carboxylase (AIRC4)
   ATP + 5-amino-1-(5-phospho-D-ribosyl)imidazole + Bicarbonate -> H+ + ADP + phosphate + 5-amino-1-(5-phospho-D-ribosyl)imidazole-4-carboxylate  (cytosol)
   Genes: 997353.4.peg.221

11. phosphoribosylaminoimidazolesuccinocarboxamide synthase (PRASCSi), EC 6.3.2.6
   ATP + 5-amino-1-(5-phospho-D-ribosyl)imidazole-4-carboxylate + L-aspartate(1-) -> H+ + ADP + phosphate + (S)-2-[5-Amino-1-(5-phospho-D-ribosyl)imidazole-4-carboxamido]succinate  (cytosol)
   Genes: 997353.4.peg.1052 or 997353.4.peg.2650

Genes: 997353.4.peg.1655, 997353.4.peg.733, 997353.4.peg.221, 997353.4.peg.1639, 997353.4.peg.1461, 997353.4.peg.2412, 997353.4.peg.1049, 997353.4.peg.1052, 997353.4.peg.2650, 997353.4.peg.545